L-rhamnose degradation II in an organism or community that the file does not name
Subsystem of R_gnavus (DriesClose/Validation-PaRMMoSaHN), a genome-scale metabolic model of an organism or community that the file does not name. It holds 3 reactions and 1 gene.

reaction | equation | compartment | EC | gene rule | PMID
rxn01053_c0: (S)-lactaldehyde:NAD+ oxidoreductase | H2O + NAD + L-Lactaldehyde -> 2 H+ + NADH + L-Lactate | cytosol | 1.2.1.21 | - | -
rxn02770_c0: L-Rhamnofuranose:NAD+ 1-oxidoreductase | NAD + L-Rhamnofuranose <-> H+ + NADH + L-Rhamno-1,4-lactone | cytosol | 1.1.1.173 | BPNJPA_01110 | -
rxn14044_c0: L-fucose:NAD+ 1-oxidoreductase | NAD + L-Fucose <-> H+ + NADH + L-Fucono-1,5-lactone | cytosol | 1.1.1.173 | BPNJPA_01110 | -